diacylglycerol and triacylglycerol biosynthesis in Thalassiosira pseudonana
Subsystem of 16bestgem Thalassiosira pseudonana, a genome-scale metabolic model of Thalassiosira pseudonana. It holds 5 reactions and 29 genes.

1. l glycerol 3-phosphate acyltransferase-like protein
   an acyl-CoA + sn-glycerol 3-phosphate => a 2-lysophosphatidate + CoA  (cytosol)
   Genes: (THAPSDRAFT_270373) or (THAPSDRAFT_4704) or (THAPSDRAFT_263816) or (THAPSDRAFT_262127)

2. 1-acyl-sn-glycerol-3-phosphate acyltransferase
   an acyl-CoA + a 2-lysophosphatidate => a phosphatidate + CoA  (cytosol)
   Genes: (THAPSDRAFT_41637) or (THAPSDRAFT_263660 and THAPSDRAFT_261817 and THAPSDRAFT_11427) or (THAPSDRAFT_264297) or (THAPSDRAFT_31566) or (THAPSDRAFT_260941) or (THAPSDRAFT_37327) or (THAPSDRAFT_260812) or (THAPSDRAFT_264297 and THAPSDRAFT_269487) or (THAPSDRAFT_33973) or (THAPSDRAFT_11427) or (THAPSDRAFT_263660) or (THAPSDRAFT_269487) or (THAPSDRAFT_2481)

3. phosphatidate phosphatase
   a phosphatidate + H2O => a 1,2-diacyl-sn-glycerol + phosphate  (cytosol)
   Genes: (THAPSDRAFT_18047) or (THAPSDRAFT_4463) or (THAPSDRAFT_2119) or (THAPSDRAFT_261451)

4. diacylglycerol acyltransferase
   an acyl-CoA + a 1,2-diacyl-sn-glycerol => a triacyl-sn-glycerol + CoA  (cytosol)
   Genes: (THAPSDRAFT_20950) or (THAPSDRAFT_22875) or (THAPSDRAFT_261279) or (THAPSDRAFT_2659 and THAPSDRAFT_20720) or (THAPSDRAFT_38490) or (THAPSDRAFT_20846)

5. Phospholipid:diacylglycerol acyltransferase
   a phosphatidylcholine + a 1,2-diacyl-sn-glycerol => a triacyl-sn-glycerol + a 2-lysophosphatidylcholine  (cytosol)
   Genes: (THAPSDRAFT_24413) or (THAPSDRAFT_261132)